E. coli iJR904 (bioasp/meneco-pp): Glycine and Serine Metabolism
Organism: an organism or community that the file does not name
12 reactions.
The model file names no subsystems; reactions are grouped by the subsystem or pathway that their identifiers have in BiGG, VMH, KEGG or MetaCyc, so a group may be only a fragment of its pathway.

1. D-serine dehydrogenase
   Nicotinamide adenine dinucleotide phosphate + ser-D <-> H+ + Nicotinamide adenine dinucleotide phosphate - reduced + 2-Aminomalonate semialdehyde  (cytosol)

2. L-serine dehydrogenase, EC 1.1.1.276
   Nicotinamide adenine dinucleotide phosphate + ser-L <-> H+ + Nicotinamide adenine dinucleotide phosphate - reduced + 2-Aminomalonate semialdehyde  (cytosol)

3. Glycerate kinase, EC 2.7.1.165, 2.7.1.31
   ATP C10H12N5O13P3 + (R)-Glycerate -> ADP C10H12N5O10P2 + H+ + D-Glycerate 2-phosphate  (cytosol)

4. N-methyltryptophan oxidase, EC 1.5.3.2
   N-Methyltryptophan + H2O + O2 -> trp-L + Hydrogen peroxide + Formaldehyde  (cytosol)

5. Phosphoglycerate dehydrogenase, EC 1.1.1.95
   3-Phospho-D-glycerate + Nicotinamide adenine dinucleotide -> H+ + 3-Phosphohydroxypyruvate + Nicotinamide adenine dinucleotide - reduced  (cytosol)

6. Phosphoserine phosphatase (L-serine), EC 3.1.3.3
   H2O + pser-L -> ser-L + Phosphate  (cytosol)

7. Glycine hydroxymethyltransferase, reversible, EC 2.1.2.1
   ser-L + 5,6,7,8-Tetrahydrofolate <-> 5,10-Methylenetetrahydrofolate + H2O + Glycine  (cytosol)

8. Glycine C-acetyltransferase, EC 2.3.1.29, 2.3.1.37
   Acetyl-CoA + Glycine <-> L-2-Amino-3-oxobutanoate + Coenzyme A  (cytosol)

9. Phospho-L-serine phosphatase (periplasmic), EC 3.1.3.3
   H2O + pser-L -> Phosphate + ser-L  (periplasm)

10. Sarcosine oxidase, EC 1.5.3.1
   H2O + O2 + Sarcosine C3H7NO2 -> Hydrogen peroxide + Formaldehyde + Glycine  (cytosol)

11. D-serine deaminase, EC 4.3.1.18
   ser-D -> Pyruvate + Ammonium  (cytosol)

12. L-threonine dehydrogenase, EC 1.1.1.103
   Nicotinamide adenine dinucleotide + thr-L -> L-2-Amino-3-oxobutanoate + H+ + Nicotinamide adenine dinucleotide - reduced  (cytosol)